One subsystem of KBase model GCF_000504125.1, a genome-scale metabolic model of Enterococcus mundtii QU 25: 9 reactions and 5 genes.
The model file names no subsystems; reactions are grouped by the subsystem or pathway that their identifiers have in BiGG, VMH, KEGG or MetaCyc, so a group may be only a fragment of its pathway.

- 2-Oxoglutarate + N-acetyl-LL-2,6-diaminopimelate ⇌ L-Glutamate + L-2-Acetamido-6-oxopimelate in the cytosol. Acetyl-L,L-diaminopimelate aminotransferase (EC 2.6.1.-), encoded by EMQU_RS02250.
- H2O + Acetyl-CoA + tetrahydrodipicolinate ⇌ CoA + L-2-Acetamido-6-oxopimelate in the cytosol. Acetyl-CoA:L-2,3,4,5-tetrahydrodipicolinate N2-acetyltransferase (EC 2.3.1.89), encoded by EMQU_RS02230.
- H2O + N-acetyl-LL-2,6-diaminopimelate ⇌ Acetate + LL-2,6-Diaminopimelate in the cytosol. N6-Acetyl-LL-2,6-diaminoheptanedioate amidohydrolase (EC 3.5.1.47), encoded by EMQU_RS02245.
- LL-2,6-Diaminopimelate ⇌ meso-2,6-Diaminopimelate in the cytosol. LL-2,6-Diaminoheptanedioate 2-epimerase (EC 5.1.1.7), encoded by EMQU_RS02215.
- H+ + meso-2,6-Diaminopimelate → CO2 + L-Lysine in the cytosol. meso-2,6-diaminoheptanedioate carboxy-lyase (L-lysine-forming) (EC 4.1.1.20), encoded by EMQU_RS02210.
- ATP + meso-2,6-Diaminopimelate + UDP-N-acetylmuramoyl-L-alanyl-D-glutamate → ADP + Phosphate + H+ + UDP-N-acetylmuramoyl-L-alanyl-D-gamma-glutamyl-meso-2-6-diaminopimelate in the cytosol. UDP-N-acetylmuramoyl-L-alanyl-D-glutamate:(L)-meso-2,6-diaminoheptanedioate gamma-ligase (ADP-forming) (EC 6.3.2.13), no gene assigned.
- ATP + Ala-Ala + UDP-N-acetylmuramoyl-L-alanyl-D-gamma-glutamyl-meso-2-6-diaminopimelate → ADP + Phosphate + H+ + UDP-N-acetylmuramoyl-L-alanyl-D-glutamyl-6-carboxy-L-lysyl-D-alanyl- D-alanine in the cytosol. UDP-N-acetylmuramoyl-L-alanyl-D-glutamyl-meso-2,6-diaminoheptanedioate:D-alanyl-D-alanine ligase(ADP-forming) (EC 6.3.2.10, 6.3.2.15), no gene assigned.
- L-2-Amino-6-oxopimelate → H2O + H+ + tetrahydrodipicolinate in the cytosol. rxn03012 (EC 3.5.99.-), no gene assigned.
- NADPH + H+ + Dihydrodipicolinate → NADP + tetrahydrodipicolinate in the cytosol. 2,3,4,5-Tetrahydrodipicolinate:NADP+ oxidoreductase (EC 1.3.1.26), no gene assigned.

Subsystem: Lysine biosynthesis